Organism: Saccharomyces cerevisiae
Category: Metabolite Pathway / Metabolic

## Summary
The biosynthesis of cardiolipin (CL) begins in the endoplasmic reticulum. Glycerone phosphate interacts with an NADPH resulting in the release of NADP and glycerol 3-phosphate. Glycerol 3-phosphate reacts with glycerol-3-phosphate O-acyltransferase resulting in the release of 1-acyl-sn-glycerol 3-phosphate (lysophosphatidic acid or LysoPA). The resulting compound reacts with an acyl-CoA via lysophosphatidate acyltransferase, resulting in the release of a phosphatidic acid (PA or 1,2-diacyl-sn-glycerol 3-phosphate). Phosphatidic acid is transported to the mitochondrial outer membrane. Once in, it gets transported into the mitochondrial inner membrane. The phosphatidic acid reacts with cytidine triphosphate through a phosphatidate cytidyltransferase resulting in the release of a CDP-diacylglycerol (CDP-DG). The resulting compound reacts with a glycerol 3-phosphate through a CDP-diacylglycerol-glycerol-3-phosphate 3-phosphatidyltransferase resulting in the release of cytidine monophosphate and phosphatidylglycerophosphate (PGP). PGP reacts with phosphatidylglycerophosphatase GEP4 resulting in the release of phosphatidylglycerol (PG). PG reacts with a CDP-DG through a cardiolipin synthase resulting in the release of CL and cytidine monophosphate. Cardiolipin remodelling begins with the removal of an acyl chain to form 1-monolysocardiolipin (1-MLCL) via the lipase Cld1p. This is followed by the enzyme Taz1p transferring an acyl chain from a phospholipid (e.g. phosphatidylcholine) to reform cardiolipin.

## Reactions
1. Hydrogen Ion + Glycerone phosphate + NADPH => NADP + Glycerol 3-phosphate
2. (2E)-Hexadecenoyl-CoA + Glycerol 3-phosphate => Coenzyme A + 1-palmitoylglycerol 3-phosphate; catalysed by Glycerol-3-phosphate O-acyltransferase (GPT2, SCT1)
3. Palmityl-CoA + 1-palmitoylglycerol 3-phosphate => Coenzyme A + PA(10:0/10:0); catalysed by oleoyl-CoA: lysophosphatidate acyltransferase (LOA1, ALE1, TGL4, SLC1, TGL5)
4. Transport: PA(10:0/10:0) [Mitochondrial Outer Membrane] => PA(10:0/10:0) [Inner Membrane]; transporter: Ups1/Mdm35p heterodimer (UPS1, MDM35)
5. Transport: PA(10:0/10:0) [Endoplasmic Reticulum] => PA(10:0/10:0) [Mitochondrial Outer Membrane]; transporter: ERMES COMPLEX (MMM1, MDM12, MDM10, MDM34)
6. Cytidine triphosphate + Hydrogen Ion + PA(10:0/10:0) => CDP-DG(10:0/10:0) + Pyrophosphate; catalysed by Phosphatidate cytidylyltransferase (CDS1, TAM41); EC 2.7.7.41
7. CDP-DG(10:0/10:0) + Glycerol 3-phosphate => Cytidine monophosphate + PGP(10:0/10:0) + Hydrogen Ion; catalysed by CDP-diacylglycerol--glycerol-3-phosphate 3-phosphatidyltransferase (PGS1); EC 2.7.8.5
8. PGP(10:0/10:0) + Water => PG(10:0/10:0) + Phosphate; catalysed by Phosphatidylglycerophosphatase GEP4, mitochondrial (GEP4); EC 3.1.3.27
9. PG(10:0/10:0) + CDP-DG(16:1(9Z)/26:1(9Z)) => Cytidine monophosphate + CL(10:0/10:0/16:1(9Z)/26:1(9Z)) + Hydrogen Ion; catalysed by Cardiolipin synthase (CMP-forming) (CRD1); EC 2.7.8.41
10. CL(10:0/10:0/16:1(9Z)/26:1(9Z)) => CL(10:0/10:0/16:1(9Z)/26:1(9Z)) (the change is not specified)
11. CL(10:0/10:0/16:1(9Z)/26:1(9Z)) => 1-MLCL(0:0/10:0/10:0/16:1(9Z)); catalysed by lipase Cldp1 (CENPK1137D_3078)
12. 1-MLCL(0:0/10:0/10:0/16:1(9Z)) => 2-MLCL(10:0/10:0/16:1(9Z)/0:0)
13. 2-MLCL(10:0/10:0/16:1(9Z)/0:0) => 2-MLCL(10:0/10:0/16:1(9Z)/0:0) (the change is not specified)
14. 2-MLCL(10:0/10:0/16:1(9Z)/0:0) => CL(10:0/10:0/16:1(9Z)/26:1(9Z)); catalysed by transacylase Taz1p (CENPK1137D_1833)

## Proteins
Glycerol-3-phosphate O-acyltransferase 2 (GPT2, P36148); Glycerol-3-phosphate O-acyltransferase 1 (SCT1, P32784); acyl-CoA:lyso-phospholipid acyltransferase (ALE1, Q08548); Probable 1-acyl-sn-glycerol-3-phosphate acyltransferase (SLC1, P33333); Lipase 4 (TGL4, P36165); Lysophosphatidic acid:oleoyl-CoA acyltransferase 1 (LOA1, Q06508); Lipase 5 (TGL5, Q12043); CDP-diacylglycerol--glycerol-3-phosphate 3-phosphatidyltransferase (PGS1, P25578); Phosphatidate cytidylyltransferase, mitochondrial (TAM41, P53230); Phosphatidylglycerophosphatase GEP4, mitochondrial (GEP4, P38812); Protein UPS1, mitochondrial (UPS1, Q05776); Mitochondrial distribution and morphology protein 34 (MDM34, P53083); Phosphatidate cytidylyltransferase (CDS1, P38221); Mitochondrial distribution and morphology protein 35 (MDM35, O60200); Maintenance of mitochondrial morphology protein 1 (MMM1, P41800); Mitochondrial distribution and morphology protein 10 (MDM10, P18409); Mitochondrial distribution and morphology protein 12 (MDM12, Q92328); Cardiolipin synthase (CMP-forming) (CRD1, Q07560); lipase Cldp1 (CENPK1137D_3078, N1P9W4); transacylase Taz1p (CENPK1137D_1833, N1NWI7)

## Metabolites
(2E)-Hexadecenoyl-CoA; 1-MLCL(0:0/10:0/10:0/16:1(9Z)); 1-palmitoylglycerol 3-phosphate; 2-MLCL(10:0/10:0/16:1(9Z)/0:0); CDP-DG(10:0/10:0); CDP-DG(16:1(9Z)/26:1(9Z)); CL(10:0/10:0/16:1(9Z)/26:1(9Z)); Coenzyme A; Cytidine monophosphate; Cytidine triphosphate; Glycerol 3-phosphate; Glycerone phosphate; Hydrogen Ion; NADP; NADPH; PA(10:0/10:0); PG(10:0/10:0); PGP(10:0/10:0); Palmityl-CoA; Phosphate; Pyrophosphate; Water

## References
PMID 8196651, PMID 7961476, PMID 15210723, PMID 7476212, PMID 8789261, PMID 9169874, PMID 11544256, PMID 8196765, PMID 24374639, PMID 7608137, PMID 1332308, PMID 8972579, PMID 8203164

Pathway: Cardiolipin Biosynthesis CL(10:0/10:0/16:1(9Z)/26:1(9Z)) (SMP0002778, PW003576)